# Cardiolipin Biosynthesis CL(a-15:0/17:0/18:0/a-25:0) (SMP0224441)

Organism: Homo sapiens
Category: Metabolite Pathway / Metabolic

## Description
Cardiolipin (CL) is an important component of the inner mitochondrial membrane where it constitutes about 20% of the total lipid composition. It is essential for the optimal function of numerous enzymes that are involved in mitochondrial energy metabolism (Wikipedia). Cardiolipin biosynthesis occurs mainly in the mitochondria, but there also exists an alternative synthesis route for CDP-diacylglycerol that takes place in the endoplasmic reticulum. This second route may supplement this pathway. All membrane-localized enzymes are coloured dark green in the image. First, dihydroxyacetone phosphate (or glycerone phosphate) from glycolysis is used by the cytosolic enzyme glycerol-3-phosphate dehydrogenase [NAD(+)] to synthesize sn-glycerol 3-phosphate. Second, the mitochondrial outer membrane enzyme glycerol-3-phosphate acyltransferase esterifies an acyl-group to the sn-1 position of sn-glycerol 3-phosphate to form 1-acyl-sn-glycerol 3-phosphate (lysophosphatidic acid or LPA). Third, the enzyme 1-acyl-sn-glycerol-3-phosphate acyltransferase converts LPA into phosphatidic acid (PA or 1,2-diacyl-sn-glycerol 3-phosphate) by esterifying an acyl-group to the sn-2 position of the glycerol backbone. PA is then transferred to the inner mitochondrial membrane to continue cardiolipin synthesis. Fourth, magnesium-dependent phosphatidate cytidylyltransferase catalyzes the conversion of PA into CDP-diacylglycerol. Fifth, CDP-diacylglycerol--glycerol-3-phosphate 3-phosphatidyltransferase synthesizes phosphatidylglycerophosphate (PGP). Sixth, phosphatidylglycerophosphatase and protein-tyrosine phosphatase dephosphorylates PGP to form phosphatidylglycerol (PG). Last, cardiolipin synthase catalyzes the synthesis of cardiolipin by transferring a phosphatidyl group from a second CDP-diacylglycerol to PG. It requires a divalent metal cation cofactor.

## References
PMID 16678169, PMID 21173190, PMID 22409430, PMID 16460752, PMID 24549054, PMID 7772607, PMID 14702039, PMID 17974005